Propanoate metabolism in Salmonella enterica subsp enterica serovar Enteritidis str 543463 42 20
Subsystem of AGORA2 Salmonella enterica subsp enterica serovar Enteritidis str 543463 42 20, a genome-scale metabolic model of Salmonella enterica subsp enterica serovar Enteritidis str 543463 42 20, version 2.01. It holds 11 reactions and 17 genes.

reaction | equation | compartment | EC | gene rule | PMID
S Propane 1 2 diol dehydratase | (S)-propane-1,2-diol => H2O + Propanal | cytosol | 4.2.1.28 | SEEE4220_RS37850 or SEEE4220_RS37860 or SEEE4220_RS37855 | -
Acetoacetyl Coenzyme A:Acetate Coa-Transferase | Acetoacetate + ATP + CoA => Acetoacetyl-CoA + AMP + Diphosphate | cytosol | 6.2.1.16 | SEEE4220_RS39865 and unknown gene | -
2-Oxobutanoate formate lyase | 2-Oxobutanoate + CoA => Formate + Propanoyl-CoA | cytosol | 2.3.1.54 | (SEEE4220_RS26160 or SEEE4220_RS44620 or SEEE4220_RS34615 or SEEE4220_RS41150) or SEEE4220_RS26160 | -
2-Methylcitrate Synthase | H2O + Oxaloacetate + Propanoyl-CoA => 2-methylcitrate(3-) + CoA + H+ | cytosol | 2.3.3.5 | SEEE4220_RS37005 | -
2-methylcitrate dehydratase | 2-methylcitrate(3-) => (Z)-but-2-ene-1,2,3-tricarboxylate + H2O | cytosol | 4.2.1.79 | SEEE4220_RS37010 | -
2-methylisocitrate dehydratase | (Z)-but-2-ene-1,2,3-tricarboxylate + H2O => (2S,3R)-3-hydroxybutane-1,2,3-tricarboxylate | cytosol | 4.2.1.99 | - | -
methylisocitrate lyase | (2S,3R)-3-hydroxybutane-1,2,3-tricarboxylate <=> Pyruvate + Succinate | cytosol | 4.1.3.30 | SEEE4220_RS37000 | -
Phosphate acetyltransferase | phosphate + Propanoyl-CoA => CoA + Propanoyl phosphate | cytosol | 2.3.1.8 | SEEE4220_RS43150 | -
Propionate kinase | ADP + Propanoyl phosphate <=> ATP + Propionate | cytosol | 2.7.2.1 | (SEEE4220_RS26165 or SEEE4220_RS43155) or SEEE4220_RS26165 or SEEE4220_RS37930 | -
Acetate Coenzyme A Ligase (ADP-Forming) | ATP + CoA + Propionate => ADP + phosphate + Propanoyl-CoA | cytosol | 6.2.1.13 | SEEE4220_RS37015 and SEEE4220_RS41755 | -
Acetyl Coenzyme A Synthase (Propionate) | ATP + CoA + Propionate => AMP + Propanoyl-CoA + Diphosphate | cytosol | 6.2.1.17 | SEEE4220_RS37015 | -

Genes: SEEE4220_RS37850, SEEE4220_RS37860, SEEE4220_RS37855, SEEE4220_RS39865, SEEE4220_RS37015, SEEE4220_RS41755, SEEE4220_RS37010, SEEE4220_RS37000, SEEE4220_RS37005, SEEE4220_RS26160, SEEE4220_RS44620, SEEE4220_RS34615, SEEE4220_RS41150, SEEE4220_RS26165, SEEE4220_RS43155, SEEE4220_RS37930, SEEE4220_RS43150